A KEGG organism pathway
Organism: Daktulosphaira vitifoliae (grape phylloxera) (Eukaryotes > Animals > Insects > other Insecta) (part 3 of 9)
Genes are placed on KEGG's reference pathway by orthology. The organism may not use every step.

Reaction sequence 18
(9) From the product of step 2: 15-cis-Phytoene <=> all-trans-Phytofluene. 15-cis-Phytoene + Acceptor <=> all-trans-Phytofluene + Reduced acceptor (R09692, EC 1.3.99.30). Catalysed by phytoene desaturase (3,4-didehydrolycopene-forming): 126905570.
(10) all-trans-Phytofluene <=> all-trans-zeta-Carotene. all-trans-Phytofluene + Acceptor <=> all-trans-zeta-Carotene + Reduced acceptor (R04787, EC 1.3.99.30). Catalysed by phytoene desaturase (3,4-didehydrolycopene-forming): 126905570.
(11) all-trans-zeta-Carotene <=> all-trans-Neurosporene. all-trans-zeta-Carotene + Reduced acceptor + Oxygen <=> all-trans-Neurosporene + 2 H2O + Acceptor (R04798, EC 1.3.99.30). Catalysed by phytoene desaturase (3,4-didehydrolycopene-forming): 126905570.
(12) all-trans-Neurosporene <=> Lycopene. all-trans-Neurosporene + Reduced acceptor + Oxygen <=> Lycopene + Acceptor + 2 H2O (R04800, EC 1.3.99.30). Catalysed by phytoene desaturase (3,4-didehydrolycopene-forming): 126905570.

Reaction sequence 19
(1) GTP <=> Formamidopyrimidine nucleoside triphosphate. GTP + H2O <=> Formamidopyrimidine nucleoside triphosphate (R00428, EC 3.5.4.16). Catalysed by GTP cyclohydrolase IA: Pu (126897979).
(2) Formamidopyrimidine nucleoside triphosphate <=> 2,5-Diaminopyrimidine nucleoside triphosphate. Formamidopyrimidine nucleoside triphosphate + H2O <=> 2,5-Diaminopyrimidine nucleoside triphosphate + Formate (R05046, EC 3.5.4.16). Catalysed by GTP cyclohydrolase IA: Pu.
(3) 2,5-Diaminopyrimidine nucleoside triphosphate <=> 2,5-Diamino-6-(5'-triphosphoryl-3',4'-trihydroxy-2'-oxopentyl)-amino-4-oxopyrimidine (R05048, EC 3.5.4.16). Catalysed by GTP cyclohydrolase IA: Pu.
(4) 2,5-Diamino-6-(5'-triphosphoryl-3',4'-trihydroxy-2'-oxopentyl)-amino-4-oxopyrimidine <=> 7,8-Dihydroneopterin 3'-triphosphate. 7,8-Dihydroneopterin 3'-triphosphate + H2O <=> 2,5-Diamino-6-(5'-triphosphoryl-3',4'-trihydroxy-2'-oxopentyl)-amino-4-oxopyrimidine (R04639, EC 3.5.4.16). Catalysed by GTP cyclohydrolase IA: Pu.
(5) 7,8-Dihydroneopterin 3'-triphosphate <=> 6-Pyruvoyltetrahydropterin. 7,8-Dihydroneopterin 3'-triphosphate <=> 6-Pyruvoyltetrahydropterin + Triphosphate (R04286, EC 4.2.3.12). Catalysed by 6-pyruvoyltetrahydropterin/6-carboxytetrahydropterin synthase: purple (126895953).
(6) 6-Pyruvoyltetrahydropterin <=> Tetrahydrobiopterin. Tetrahydrobiopterin + 2 NADP+ <=> 6-Pyruvoyltetrahydropterin + 2 NADPH + 2 H+ (R08208, EC 1.1.1.153). Catalysed by sepiapterin reductase: 126901493.

Reaction sequence 20
(1) UDP <=> dUDP. Reaction R02018 (RnrL, 126906782, RnrS), as in step 7 of reaction sequence 12.
(2) dUDP <=> dUTP. Reaction R02331 (126894879, awd), as in step 8 of reaction sequence 12.
(3) dUTP <=> dUMP. dUTP + H2O <=> dUMP + Diphosphate (R02100, EC 3.6.1.23). Catalysed by dUTP diphosphatase: 126900339, 126906950, 126908901, 126908941, 126909364.
(4) dUMP <=> dTMP. dUMP + 5,10-Methylenetetrahydrofolate <=> Dihydrofolate + dTMP (R02101, EC 2.1.1.45). Catalysed by thymidylate synthase: 126896707.
(5) dTMP <=> dTDP. ATP + dTMP <=> ADP + dTDP (R02094, EC 2.7.4.9). Catalysed by dTMP kinase: 126903764.
(6) dTDP <=> dTTP. ATP + dTDP <=> ADP + dTTP (R02093, EC 2.7.4.6). Catalysed by nucleoside-diphosphate kinase: 126894879, awd.

Reaction sequence 21
(1) IMP <=> Xanthosine 5'-phosphate. IMP + NAD+ + H2O <=> Xanthosine 5'-phosphate + NADH + H+ (R01130, EC 1.1.1.205). Catalysed by IMP dehydrogenase: ras (126899519).
(2) Xanthosine 5'-phosphate <=> GMP. ATP + Xanthosine 5'-phosphate + Ammonia <=> AMP + Diphosphate + GMP (R01230, EC 6.3.5.2). Catalysed by GMP synthase (glutamine-hydrolysing): bur (126895160). Alternatively: ATP + Xanthosine 5'-phosphate + L-Glutamine + H2O <=> AMP + Diphosphate + GMP + L-Glutamate (R01231, EC 6.3.5.2). Catalysed by GMP synthase (glutamine-hydrolysing): bur.
(3) GMP <=> GDP. ATP + GMP <=> ADP + GDP (R00332, EC 2.7.4.8). Catalysed by guanylate kinase: 126903744.
(4) GDP <=> GTP. ATP + GDP <=> ADP + GTP (R00330, EC 2.7.4.6). Catalysed by nucleoside-diphosphate kinase: 126894879, awd.

Reaction sequence 22
(1) UMP <=> UDP. ATP + UMP <=> ADP + UDP (R00158, EC 2.7.4.14). Catalysed by UMP-CMP kinase: Dak1 (126905963).
(2) UDP <=> UTP. ATP + UDP <=> ADP + UTP (R00156, EC 2.7.4.6). Catalysed by nucleoside-diphosphate kinase: 126894879, awd.
(3) UTP <=> CTP. ATP + UTP + Ammonia <=> ADP + Orthophosphate + CTP (R00571, EC 6.3.4.2). Catalysed by CTP synthase: Ctps (126894130). Alternatively: ATP + UTP + L-Glutamine + H2O <=> ADP + Orthophosphate + CTP + L-Glutamate (R00573, EC 6.3.4.2). Catalysed by CTP synthase: Ctps.
(4) CTP <=> CDP. ATP + CDP <=> ADP + CTP (R00570, EC 2.7.4.6). Catalysed by nucleoside-diphosphate kinase: 126894879, awd.

Reaction sequence 23
(1) Tetrahydrofolate <=> 5,10-Methylenetetrahydrofolate. 5,10-Methylenetetrahydrofolate + Glycine + H2O <=> Tetrahydrofolate + L-Serine (R00945, EC 2.1.2.1). Catalysed by glycine hydroxymethyltransferase: Shmt (126906211).
(2) 5,10-Methylenetetrahydrofolate <=> 5,10-Methenyltetrahydrofolate. 5,10-Methylenetetrahydrofolate + NADP+ <=> 5,10-Methenyltetrahydrofolate + NADPH (R01220, EC 1.5.1.5). Catalysed by methylenetetrahydrofolate dehydrogenase (NADP+) / methenyltetrahydrofolate cyclohydrolase / formyltetrahydrofolate synthetase: pug (126910339). Alternatively: 5,10-Methylenetetrahydrofolate + NAD+ <=> 5,10-Methenyltetrahydrofolate + NADH (R01218, EC 1.5.1.15). Catalysed by methylenetetrahydrofolate dehydrogenase(NAD+) / 5,10-methenyltetrahydrofolate cyclohydrolase: Nmdmc (126896903).
(3) 5,10-Methenyltetrahydrofolate <=> 10-Formyltetrahydrofolate. 5,10-Methenyltetrahydrofolate + H2O <=> 10-Formyltetrahydrofolate + H+ (R01655, EC 3.5.4.9). Catalysed by methylenetetrahydrofolate dehydrogenase (NADP+) / methenyltetrahydrofolate cyclohydrolase / formyltetrahydrofolate synthetase: pug; methylenetetrahydrofolate dehydrogenase(NAD+) / 5,10-methenyltetrahydrofolate cyclohydrolase: Nmdmc.
(4) 10-Formyltetrahydrofolate <=> Tetrahydrofolate. Tetrahydrofolate + Formate + ATP <=> ADP + Orthophosphate + 10-Formyltetrahydrofolate (R00943, EC 6.3.4.3). Catalysed by methylenetetrahydrofolate dehydrogenase (NADP+) / methenyltetrahydrofolate cyclohydrolase / formyltetrahydrofolate synthetase: pug.

Reaction sequence 24
(1) Pantothenate <=> D-4'-Phosphopantothenate. ATP + Pantothenate <=> ADP + D-4'-Phosphopantothenate (R03018, EC 2.7.1.33). Catalysed by type II pantothenate kinase: fbl (126907379).
(2) D-4'-Phosphopantothenate <=> (R)-4'-Phosphopantothenoyl-L-cysteine. ATP + D-4'-Phosphopantothenate + L-Cysteine <=> AMP + Diphosphate + (R)-4'-Phosphopantothenoyl-L-cysteine (R04230, EC 6.3.2.51). Catalysed by phosphopantothenate---cysteine ligase (ATP): Ppcs (126905943).
(3) (R)-4'-Phosphopantothenoyl-L-cysteine <=> Pantetheine 4'-phosphate. (R)-4'-Phosphopantothenoyl-L-cysteine <=> Pantetheine 4'-phosphate + CO2 (R03269, EC 4.1.1.36). Catalysed by phosphopantothenoylcysteine decarboxylase: Ppcdc (126910242).
(4) Pantetheine 4'-phosphate <=> Dephospho-CoA. ATP + Pantetheine 4'-phosphate <=> Diphosphate + Dephospho-CoA (R03035, EC 2.7.7.3). Catalysed by phosphopantetheine adenylyltransferase / dephospho-CoA kinase: 126899456.
(5) Dephospho-CoA <=> CoA. ATP + Dephospho-CoA <=> ADP + CoA (R00130, EC 2.7.1.24). Catalysed by phosphopantetheine adenylyltransferase / dephospho-CoA kinase: 126899456.

Reaction sequence 25
(1) Palmitoyl-CoA <=> 3-Dehydrosphinganine. Palmitoyl-CoA + L-Serine <=> 3-Dehydrosphinganine + CoA + CO2 (R01281, EC 2.3.1.50). Catalysed by serine palmitoyltransferase: Spt-I (126899497), lace (126910383).
(2) 3-Dehydrosphinganine <=> Sphinganine. Sphinganine + NADP+ <=> 3-Dehydrosphinganine + NADPH + H+ (R02978, EC 1.1.1.102). Catalysed by 3-dehydrosphinganine reductase: Kdsr (126894244).
(3) Sphinganine <=> Dihydroceramide. Acyl-CoA + Sphinganine <=> CoA + Dihydroceramide (R06517, EC 2.3.1.291). Catalysed by sphingoid base N-palmitoyltransferase: 126900888.
(4) Dihydroceramide <=> N-Acylsphingosine. Dihydroceramide + 2 Ferrocytochrome b5 + Oxygen + 2 H+ <=> N-Acylsphingosine + 2 Ferricytochrome b5 + 2 H2O (R06519, EC 1.14.19.17). Catalysed by sphingolipid 4-desaturase/C4-monooxygenase: ifc (126899420).
(5) N-Acylsphingosine <=> Sphingosine. N-Acylsphingosine + H2O <=> Fatty acid + Sphingosine (R01494, EC 3.5.1.23). Catalysed by neutral ceramidase: 126900308, 126900309, 126900310.

Reaction sequence 26
(1) (Glc)3 (GlcNAc)2 (Man)9 (Asn)1 <=> (Glc)2 (GlcNAc)2 (Man)9 (Asn)1. H2O + G00009 <=> beta-D-Glucose + G00171 (R05979, EC 3.2.1.106). Catalysed by mannosyl-oligosaccharide glucosidase: GCS1 (126906286).
(2) (Glc)2 (GlcNAc)2 (Man)9 (Asn)1 <=> (Glc)1 (GlcNAc)2 (Man)9 (Asn)1. H2O + G00171 <=> D-Glucose + G00010 (R05980, EC 3.2.1.207). Catalysed by mannosyl-oligosaccharide alpha-1,3-glucosidase: GCS2alpha (126895414).
(3) (Glc)1 (GlcNAc)2 (Man)9 (Asn)1 <=> (GlcNAc)2 (Man)9 (Asn)1. H2O + G00010 <=> D-Glucose + G00011 (R05981, EC 3.2.1.207). Catalysed by mannosyl-oligosaccharide alpha-1,3-glucosidase: GCS2alpha.
(4) (GlcNAc)2 (Man)9 (Asn)1 <=> (GlcNAc)2 (Man)8 (Asn)1. H2O + G00011 <=> D-Mannose + G10694 (R06722, EC 3.2.1.209). Catalysed by endoplasmic reticulum Man9GlcNAc2 1,2-alpha-mannosidase: alpha-Man-Ib (126896100).
(5) (GlcNAc)2 (Man)8 (Asn)1 <=> (GlcNAc)2 (Man)5 (Asn)1. G10694 + 3 H2O <=> G00012 + 3 D-Mannose (R12479, EC 3.2.1.113). Catalysed by mannosyl-oligosaccharide alpha-1,2-mannosidase: 126893756.

Reaction sequence 27
(1) L-Methionine <=> S-Adenosyl-L-methionine. Orthophosphate + Diphosphate + S-Adenosyl-L-methionine <=> ATP + L-Methionine + H2O (R00177, EC 2.5.1.6). Catalysed by S-adenosylmethionine synthetase: Sam-S (126900302), 126907292.
(2) S-Adenosyl-L-methionine <=> S-Adenosyl-L-homocysteine. S-Adenosyl-L-methionine + DNA cytosine <=> S-Adenosyl-L-homocysteine + 5-Methylcytosine in DNA (R04858, EC 2.1.1.37). Catalysed by DNA (cytosine-5)-methyltransferase 1: 126902299.
(3) S-Adenosyl-L-homocysteine <=> L-Homocysteine. S-Adenosyl-L-homocysteine + H2O <=> Adenosine + L-Homocysteine (R00192, EC 3.13.2.1). Catalysed by adenosylhomocysteinase: Ahcy (126896361), AhcyL2 (126903837).
(4) L-Serine + L-Homocysteine <=> L-Cystathionine. L-Serine + L-Homocysteine <=> L-Cystathionine + H2O (R01290, EC 4.2.1.22). Catalysed by cystathionine beta-synthase: 126897262.

Reaction sequence 28
(1) IMP <=> N6-(1,2-Dicarboxyethyl)-AMP. GTP + IMP + L-Aspartate <=> GDP + Orthophosphate + N6-(1,2-Dicarboxyethyl)-AMP (R01135, EC 6.3.4.4). Catalysed by adenylosuccinate synthase: Adss (126898317).
(2) N6-(1,2-Dicarboxyethyl)-AMP <=> AMP. N6-(1,2-Dicarboxyethyl)-AMP <=> Fumarate + AMP (R01083, EC 4.3.2.2). Catalysed by adenylosuccinate lyase: Adsl.
(3) AMP => ADP. ATP + AMP <=> 2 ADP (R00127, EC 2.7.4.3). Catalysed by adenylate kinase: Ak1 (126899648), Ak2 (126910307); adenylate kinase: Ak6 (126896348). Alternatively: Nucleoside triphosphate + AMP <=> NDP + ADP (R00333, EC 2.7.4.10). Catalysed by nucleoside-triphosphate--adenylate kinase: Ak3 (126900187).
(4) ADP <=> ATP. ATP + NDP <=> ADP + Nucleoside triphosphate (R00331, EC 2.7.4.6). Catalysed by nucleoside-diphosphate kinase: 126894879, awd.

Reaction sequence 29
(1) 1-Phosphatidyl-D-myo-inositol <=> 1-Phosphatidyl-1D-myo-inositol 4-phosphate. ATP + 1-Phosphatidyl-D-myo-inositol <=> ADP + 1-Phosphatidyl-1D-myo-inositol 4-phosphate (R03361, EC 2.7.1.67). Catalysed by phosphatidylinositol 4-kinase A: Pi4KIIIalpha (126902249); phosphatidylinositol 4-kinase type 2: Pi4KIIalpha (126895815); phosphatidylinositol 4-kinase B: fwd (126902267).
(2) 1-Phosphatidyl-1D-myo-inositol 4-phosphate <=> 1-Phosphatidyl-D-myo-inositol 4,5-bisphosphate. ATP + 1-Phosphatidyl-1D-myo-inositol 4-phosphate <=> ADP + 1-Phosphatidyl-D-myo-inositol 4,5-bisphosphate (R03469, EC 2.7.1.68). Catalysed by 1-phosphatidylinositol-4-phosphate 5-kinase: 126903101.
(3) 1-Phosphatidyl-D-myo-inositol 4,5-bisphosphate <=> D-myo-Inositol 1,4,5-trisphosphate. 1-Phosphatidyl-D-myo-inositol 4,5-bisphosphate + H2O <=> D-myo-Inositol 1,4,5-trisphosphate + 1,2-Diacyl-sn-glycerol (R03435, EC 3.1.4.11). Catalysed by phosphatidylinositol phospholipase C, gamma-1: sl (126905320); phosphatidylinositol phospholipase C, beta: Plc21C (126893929), norpA (126897025); phosphatidylinositol phospholipase C, epsilon: 126899057.
(4) D-myo-Inositol 1,4,5-trisphosphate <=> 1D-myo-Inositol 1,3,4,5-tetrakisphosphate. ATP + D-myo-Inositol 1,4,5-trisphosphate <=> ADP + 1D-myo-Inositol 1,3,4,5-tetrakisphosphate (R03433, EC 2.7.1.127). Catalysed by 1D-myo-inositol-triphosphate 3-kinase: IP3K1 (126902243), IP3K2 (126905969).

Reaction sequence 30
(1) [Protein]-L-serine <=> (Xyl)1 (Ser)1. UDP-D-xylose + [Protein]-L-serine <=> UDP + G00154 (R05925, EC 2.4.2.26). Catalysed by protein xylosyltransferase: oxt (126901927).
(2) (Xyl)1 (Ser)1 <=> (Gal)1 (Xyl)1 (Ser)1. UDP-D-galactose + G00154 <=> UDP + G00155 (R05926, EC 2.4.1.133). Catalysed by xylosylprotein 4-beta-galactosyltransferase: beta4GalT7 (126901344).
(3) (Gal)1 (Xyl)1 (Ser)1 <=> (Gal)2 (Xyl)1 (Ser)1. UDP-D-galactose + G00155 <=> UDP + G00156 (R05927, EC 2.4.1.134). Catalysed by galactosylxylosylprotein 3-beta-galactosyltransferase: 126894137.
(4) (Gal)2 (Xyl)1 (Ser)1 <=> (Gal)2 (GlcA)1 (Xyl)1 (Ser)1. UDP-D-glucuronate + G00156 <=> UDP + G00157 (R05928, EC 2.4.1.135). Catalysed by galactosylgalactosylxylosylprotein 3-beta-glucuronosyltransferase 3: GlcAT-I (126904586).

Reaction sequence 31
(1) Glycine + Lipoylprotein <=> [Protein]-S8-aminomethyldihydrolipoyllysine + CO2 (R03425, EC 1.4.4.2). Catalysed by glycine cleavage system P protein (glycine dehydrogenase): 126903232.
(2) [Protein]-S8-aminomethyldihydrolipoyllysine + Tetrahydrofolate <=> Dihydrolipoylprotein + 5,10-Methylenetetrahydrofolate + Ammonia (R04125, EC 2.1.2.10). Catalysed by glycine cleavage system T protein (aminomethyltransferase): 126903801, 126907061.
(3) Dihydrolipoylprotein <=> Lipoylprotein. Dihydrolipoylprotein + NAD+ <=> Lipoylprotein + NADH + H+ (R03815, EC 1.8.1.4). Catalysed by dihydrolipoyl dehydrogenase: 126902411.
(4) From the substrate of step 2: Glycine + Tetrahydrofolate <=> Ammonia + 5,10-Methylenetetrahydrofolate. Glycine + Tetrahydrofolate + NAD+ <=> 5,10-Methylenetetrahydrofolate + Ammonia + CO2 + NADH + H+ (R01221, EC 1.4.1.27). Catalysed by glycine cleavage system P protein (glycine dehydrogenase): 126903232; dihydrolipoyl dehydrogenase: 126902411; glycine cleavage system T protein (aminomethyltransferase): 126903801, 126907061; glycine cleavage system H protein: ppl (126903814).

Reaction sequence 32
(1) D-Galactose <=> alpha-D-Galactose (R10619, EC 5.1.3.3). Catalysed by aldose 1-epimerase: 126906726.
(2) alpha-D-Galactose <=> alpha-D-Galactose 1-phosphate. ATP + alpha-D-Galactose <=> ADP + alpha-D-Galactose 1-phosphate (R01092, EC 2.7.1.6). Catalysed by galactokinase: 126906400.
(3) alpha-D-Galactose 1-phosphate + UDP-glucose <=> UDP-alpha-D-galactose + D-Glucose 1-phosphate. UDP-glucose + alpha-D-Galactose 1-phosphate <=> D-Glucose 1-phosphate + UDP-alpha-D-galactose (R00955, EC 2.7.7.12). Catalysed by UDPglucose--hexose-1-phosphate uridylyltransferase: Galt (126902396).
(4) UDP-alpha-D-galactose <=> UDP-glucose. UDP-glucose <=> UDP-alpha-D-galactose (R00291, EC 5.1.3.2). Catalysed by UDP-glucose 4-epimerase: 126895419, 126906617.

Reaction sequence 33
(1) Acetyl-CoA <=> Malonyl-CoA. ATP + Acetyl-CoA + HCO3- <=> ADP + Orthophosphate + Malonyl-CoA (R00742, EC 6.4.1.2). Catalysed by acetyl-CoA carboxylase / biotin carboxylase 1: ACC (126899727).
(2) Malonyl-CoA <=> Malonyl-[acyl-carrier protein]. Malonyl-CoA + Acyl-carrier protein <=> CoA + Malonyl-[acyl-carrier protein] (R01626, EC 2.3.1.39, 2.3.1.85). Catalysed by [acyl-carrier-protein] S-malonyltransferase: beg (126903898); fatty acid synthase, animal type: FASN3, 126900026, 126905892, 126905920, 126905921, 126906167, 126906332, 126906422.
(3) From the substrate of step 1: Acetyl-CoA <=> Acetyl-[acyl-carrier protein]. Acetyl-CoA + Acyl-carrier protein <=> CoA + Acetyl-[acyl-carrier protein] (R01624, EC 2.3.1.85). Catalysed by fatty acid synthase, animal type: FASN3, 126900026, 126905892, 126905920, 126905921, 126906167, 126906332, 126906422.
(4) Acetyl-[acyl-carrier protein] + Malonyl-[acyl-carrier protein] <=> Acetoacetyl-[acp]. Reaction R04355 (FASN3, 126900026, 126905892, 126905920, 126905921, 126906167, 126906332, 126906422, 126902416), as in step 1 of reaction sequence 1.

Reaction sequence 34
(1) D-Fructose 6-phosphate <=> D-Glucosamine 6-phosphate. L-Glutamine + D-Fructose 6-phosphate <=> L-Glutamate + D-Glucosamine 6-phosphate (R00768, EC 2.6.1.16). Catalysed by glutamine---fructose-6-phosphate transaminase (isomerizing): 126903344.
(2) D-Glucosamine 6-phosphate <=> N-Acetyl-D-glucosamine 6-phosphate. Acetyl-CoA + D-Glucosamine 6-phosphate <=> CoA + N-Acetyl-D-glucosamine 6-phosphate (R02058, EC 2.3.1.4). Catalysed by glucosamine-phosphate N-acetyltransferase: Gnpnat (126897203).
(3) N-Acetyl-D-glucosamine 6-phosphate <=> N-Acetyl-alpha-D-glucosamine 1-phosphate (R08193, EC 5.4.2.3). Catalysed by phosphoacetylglucosamine mutase: nst (126902376).
(4) N-Acetyl-alpha-D-glucosamine 1-phosphate <=> UDP-N-acetyl-alpha-D-glucosamine. UTP + N-Acetyl-alpha-D-glucosamine 1-phosphate <=> Diphosphate + UDP-N-acetyl-alpha-D-glucosamine (R00416, EC 2.7.7.23). Catalysed by UDP-N-acetylglucosamine/UDP-N-acetylgalactosamine diphosphorylase: mmy (126893650).

Reaction sequence 35
(1) L-Ornithine <=> L-Glutamate 5-semialdehyde. L-Ornithine + 2-Oxoglutarate <=> L-Glutamate 5-semialdehyde + L-Glutamate (R00667, EC 2.6.1.13). Catalysed by ornithine--oxo-acid transaminase: Oat (126899062).
(2) L-Glutamate 5-semialdehyde <=> (S)-1-Pyrroline-5-carboxylate. L-Glutamate 5-semialdehyde <=> (S)-1-Pyrroline-5-carboxylate + H2O (R03314). Non-enzymatic.
(3) (S)-1-Pyrroline-5-carboxylate <=> L-Proline. L-Proline + NAD+ <=> (S)-1-Pyrroline-5-carboxylate + NADH + H+ (R01248, EC 1.5.1.2). Catalysed by pyrroline-5-carboxylate reductase: P5cr (126903029), P5cr-2 (126903123). Alternatively: L-Proline + NADP+ <=> (S)-1-Pyrroline-5-carboxylate + NADPH + H+ (R01251, EC 1.5.1.2). Catalysed by pyrroline-5-carboxylate reductase: P5cr, P5cr-2.
(4) L-Proline <=> (S)-1-Pyrroline-5-carboxylate. L-Proline + Quinone <=> (S)-1-Pyrroline-5-carboxylate + Hydroquinone (R01253, EC 1.5.5.2). Catalysed by proline dehydrogenase: 126908510, 126909724.

Reaction sequence 36
(1) C22970 <=> C22971. C22970 + H2O <=> C22971 + Hexadecanoic acid (R13398, EC 3.-.-.-). Catalysed by GPI inositol-deacylase: 126906111.
(2) C22971 <=> C22963. C22971 + H2O <=> C22963 + Ethanolamine phosphate (R13399, EC 3.1.-.-). Catalysed by ethanolamine phosphate phosphodiesterase: PGAP5 (126898814).
(3) C22963 <=> C22964. C22963 + H2O <=> C22964 + Unsaturated fatty acid (R13394, EC 3.1.1.-). Catalysed by post-GPI attachment to proteins factor 3: PGAP3 (126903270).
(4) C22964 <=> C22965. C22964 + Stearoyl-CoA <=> C22965 + CoA (R13396, EC 2.3.1.-). Catalysed by post-GPI attachment to proteins factor 2: 126894214, 126908957.

Reaction sequence 37
(1) 3-Phospho-D-glycerate <=> 3-Phosphonooxypyruvate. 3-Phospho-D-glycerate + NAD+ <=> 3-Phosphonooxypyruvate + NADH + H+ (R01513, EC 1.1.1.95). Catalysed by D-3-phosphoglycerate dehydrogenase / 2-oxoglutarate reductase: 126900958.
(2) 3-Phosphonooxypyruvate <=> O-Phospho-L-serine. O-Phospho-L-serine + 2-Oxoglutarate <=> 3-Phosphonooxypyruvate + L-Glutamate (R04173, EC 2.6.1.52). Catalysed by phosphoserine aminotransferase: 126904419, 126908829.
(3) O-Phospho-L-serine <=> L-Serine. O-Phospho-L-serine + H2O <=> L-Serine + Orthophosphate (R00582, EC 3.1.3.3). Catalysed by phosphoserine phosphatase: aay (126908590).

Reaction sequence 38
(1) L-Glutamate <=> 4-Aminobutanoate. L-Glutamate <=> 4-Aminobutanoate + CO2 (R00261, EC 4.1.1.15). Catalysed by glutamate decarboxylase: Gad1 (126897550).
(2) 4-Aminobutanoate <=> Succinate semialdehyde. 4-Aminobutanoate + 2-Oxoglutarate <=> Succinate semialdehyde + L-Glutamate (R01648, EC 2.6.1.19). Catalysed by 4-aminobutyrate aminotransferase / (S)-3-amino-2-methylpropionate transaminase: Gabat (126900928).
(3) Succinate semialdehyde <=> Succinate. Succinate semialdehyde + NAD+ + H2O <=> Succinate + NADH + H+ (R00713, EC 1.2.1.24). Catalysed by succinate-semialdehyde dehydrogenase: Ssadh (126904507).

Reaction sequence 39
(1) Dimethylallyl diphosphate + Isopentenyl diphosphate <=> Geranyl diphosphate. Dimethylallyl diphosphate + Isopentenyl diphosphate <=> Diphosphate + Geranyl diphosphate (R01658, EC 2.5.1.1). Catalysed by farnesyl diphosphate synthase: 126894675, 126909983; geranylgeranyl diphosphate synthase, type III: qm (126893706).
(2) Geranyl diphosphate + Isopentenyl diphosphate <=> trans,trans-Farnesyl diphosphate. Geranyl diphosphate + Isopentenyl diphosphate <=> Diphosphate + trans,trans-Farnesyl diphosphate (R02003, EC 2.5.1.10). Catalysed by farnesyl diphosphate synthase: 126894675, 126909983; geranylgeranyl diphosphate synthase, type III: qm.
(3) trans,trans-Farnesyl diphosphate + Isopentenyl diphosphate <=> Geranylgeranyl diphosphate. trans,trans-Farnesyl diphosphate + Isopentenyl diphosphate <=> Diphosphate + Geranylgeranyl diphosphate (R02061, EC 2.5.1.29). Catalysed by geranylgeranyl diphosphate synthase, type III: qm.

Reaction sequence 40
(1) 1D-myo-Inositol 1,3,4-trisphosphate <=> 1D-myo-Inositol 1,3,4,6-tetrakisphosphate. ATP + 1D-myo-Inositol 1,3,4-trisphosphate <=> ADP + 1D-myo-Inositol 1,3,4,6-tetrakisphosphate (R03429, EC 2.7.1.159). Catalysed by inositol-1,3,4-trisphosphate 5/6-kinase / inositol-tetrakisphosphate 1-kinase: 126905520.
(2) 1D-myo-Inositol 1,3,4,6-tetrakisphosphate <=> 1D-myo-Inositol 1,3,4,5,6-pentakisphosphate. ATP + 1D-myo-Inositol 1,3,4,6-tetrakisphosphate <=> ADP + 1D-myo-Inositol 1,3,4,5,6-pentakisphosphate (R03478, EC 2.7.1.140). Catalysed by inositol-polyphosphate multikinase: 126907293, 126907336.
(3) 1D-myo-Inositol 1,3,4,5,6-pentakisphosphate <=> Phytic acid. Phytic acid + ADP <=> 1D-myo-Inositol 1,3,4,5,6-pentakisphosphate + ATP (R05202, EC 2.7.1.158). Catalysed by inositol-pentakisphosphate 2-kinase: 126895528.

Reaction sequence 41
(1) (Gal)2 (GlcA)1 (Xyl)1 (Ser)1 <=> (Gal)2 (GlcA)1 (GlcNAc)1 (Xyl)1 (Ser)1. UDP-N-acetyl-D-glucosamine + G00157 <=> UDP + G00162 (R05930, EC 2.4.1.223). Catalysed by alpha-1,4-N-acetylglucosaminyltransferase EXTL3: botv (126906273).
(2) (Gal)2 (GlcA)1 (GlcNAc)1 (Xyl)1 (Ser)1 <=> (Gal)2 (GlcA)2 (GlcNAc)1 (Xyl)1 (Ser)1. UDP-D-glucuronate + G00162 <=> UDP + G00163 (R05935, EC 2.4.1.225). Catalysed by glucuronyl/N-acetylglucosaminyl transferase EXT1: ttv (126905173); glucuronyl/N-acetylglucosaminyl transferase EXT2: sotv (126893490).
(3) (Gal)2 (GlcA)2 (GlcNAc)1 (Xyl)1 (Ser)1 <=> (Gal)2 (GlcA)2 (GlcNAc)2 (Xyl)1 (Ser)1. UDP-N-acetyl-D-glucosamine + G00163 <=> UDP + G00164 (R05936, EC 2.4.1.224). Catalysed by alpha-1,4-N-acetylglucosaminyltransferase EXTL3: botv.

Reaction sequence 42
(1) L-Glutamate <=> L-Glutamyl 5-phosphate. ATP + L-Glutamate <=> ADP + L-Glutamyl 5-phosphate (R00239, EC 2.7.2.11). Catalysed by delta-1-pyrroline-5-carboxylate synthetase: P5CS (126908613).
(2) L-Glutamyl 5-phosphate <=> L-Glutamate 5-semialdehyde. L-Glutamate 5-semialdehyde + Orthophosphate + NADP+ <=> L-Glutamyl 5-phosphate + NADPH + H+ (R03313, EC 1.2.1.41). Catalysed by delta-1-pyrroline-5-carboxylate synthetase: P5CS.
(3) L-Glutamate 5-semialdehyde <=> (S)-1-Pyrroline-5-carboxylate. L-Glutamate 5-semialdehyde <=> (S)-1-Pyrroline-5-carboxylate + H2O (R03314). Non-enzymatic.
(4) (S)-1-Pyrroline-5-carboxylate <=> L-Proline. Reaction R01251 (P5cr, P5cr-2), as in step 3 of reaction sequence 35.

Reaction sequence 43
(1) Triacylglycerol <=> 1,2-Diacyl-sn-glycerol. Triacylglycerol + H2O <=> 1,2-Diacyl-sn-glycerol + Fatty acid (R02250, EC 3.1.1.3). Catalysed by pancreatic triacylglycerol lipase: 126900558; pancreatic lipase-related protein 2: 126900626.
(2) 1,2-Diacyl-sn-glycerol <=> 1-Acylglycerol. 1,2-Diacyl-sn-glycerol + H2O <=> 1-Acylglycerol + Fatty acid (R02687, EC 3.1.1.3). Catalysed by pancreatic triacylglycerol lipase: 126900558; pancreatic lipase-related protein 2: 126900626.
(3) 1-Acylglycerol <=> Glycerol. 1-Acylglycerol + H2O <=> Glycerol + Fatty acid (R01351, EC 3.1.1.23). Catalysed by abhydrolase domain-containing protein 16A: 126902373.

Reaction sequence 44
(1) alpha-D-Glucose <=> alpha-D-Glucose 6-phosphate. Reaction R01786 (126898305, Hex-A), as in step 1 of reaction sequence 8.
(2) alpha-D-Glucose 6-phosphate <=> D-Glucose 1-phosphate. D-Glucose 1-phosphate <=> alpha-D-Glucose 6-phosphate (R00959, EC 5.4.2.2). Catalysed by phosphoglucomutase: Pgm1 (126905274); phosphoglucomutase / phosphopentomutase: Pgm2a (126896344).
(3) D-Glucose 1-phosphate <=> UDP-glucose. UTP + D-Glucose 1-phosphate <=> Diphosphate + UDP-glucose (R00289, EC 2.7.7.9). Catalysed by UTP--glucose-1-phosphate uridylyltransferase: UGP (126907457).

Reaction sequence 45
(1) Choline <=> Choline phosphate. ATP + Choline <=> ADP + Choline phosphate (R01021, EC 2.7.1.32). Catalysed by choline/ethanolamine kinase: 126902318.
(2) Choline phosphate <=> CDP-choline. CTP + Choline phosphate <=> Diphosphate + CDP-choline (R01890, EC 2.7.7.15). Catalysed by choline-phosphate cytidylyltransferase: 126904050, 126904052.
(3) CDP-choline <=> Phosphatidylcholine. CDP-choline + 1,2-Diacyl-sn-glycerol <=> CMP + Phosphatidylcholine (R01321, EC 2.7.8.2). Catalysed by choline/ethanolamine phosphotransferase: bbc (126897341).

Reaction sequence 46
(1) Ethanolamine <=> Ethanolamine phosphate. ATP + Ethanolamine <=> ADP + Ethanolamine phosphate (R01468, EC 2.7.1.82). Catalysed by ethanolamine kinase: eas (126908043); choline/ethanolamine kinase: 126902318.
(2) Ethanolamine phosphate <=> CDP-ethanolamine. CTP + Ethanolamine phosphate <=> Diphosphate + CDP-ethanolamine (R02038, EC 2.7.7.14). Catalysed by ethanolamine-phosphate cytidylyltransferase: Pect (126908563).
(3) CDP-ethanolamine <=> Phosphatidylethanolamine. CDP-ethanolamine + 1,2-Diacyl-sn-glycerol <=> CMP + Phosphatidylethanolamine (R02057, EC 2.7.8.1). Catalysed by ethanolaminephosphotransferase: 126905533; choline/ethanolamine phosphotransferase: bbc.

Reaction sequence 47 (genes listed for only part of it)
(1) D-Glucose 1-phosphate <=> UDP-glucose. Reaction R00289 (UGP), as in step 3 of reaction sequence 44.
(2) UDP-glucose <=> Amylose. UDP-glucose + Amylose <=> UDP + Amylose (R00292, EC 2.4.1.11). Catalysed by glycogen synthase: GlyS (126900113); glycogenin: Gyg (126904226).
(3) From the substrate of step 1: D-Glucose 1-phosphate <=> ADP-glucose. Reaction R00948. No gene is listed for this step.
(4) ADP-glucose <=> Amylose. Reaction R02421. No gene is listed for this step.
(5) Amylose <=> Starch (R02110, EC 2.4.1.18). Catalysed by 1,4-alpha-glucan branching enzyme: AGBE (126899230).

Reaction sequence 48
(1) D-Mannose <=> D-Mannose 6-phosphate. ATP + D-Mannose <=> ADP + D-Mannose 6-phosphate (R01326, EC 2.7.1.1). Catalysed by hexokinase: 126898305, Hex-A.
(2) D-Mannose 6-phosphate <=> D-Mannose 1-phosphate (R01818, EC 5.4.2.8). Catalysed by phosphomannomutase: Pmm2 (126903845).
(3) D-Mannose 1-phosphate <=> GDP-mannose. GTP + D-Mannose 1-phosphate <=> Diphosphate + GDP-mannose (R00885, EC 2.7.7.13). Catalysed by mannose-1-phosphate guanylyltransferase: Gmppa (126899499), Gmppb (126907390).

Reaction sequence 49
(1) L-Glutamate <=> gamma-L-Glutamyl-L-cysteine. ATP + L-Glutamate + L-Cysteine <=> ADP + Orthophosphate + gamma-L-Glutamyl-L-cysteine (R00894, EC 6.3.2.2). Catalysed by glutamate---cysteine ligase catalytic subunit: Gclc (126904044); glutamate---cysteine ligase regulatory subunit: Gclm (126905569).
(2) gamma-L-Glutamyl-L-cysteine <=> Glutathione. ATP + gamma-L-Glutamyl-L-cysteine + Glycine <=> ADP + Orthophosphate + Glutathione (R00497, EC 6.3.2.3). Catalysed by glutathione synthase: 126894805.

Reaction sequence 50
(1) Sphingosine <=> Sphingosine 1-phosphate. Sphingosine + ATP <=> Sphingosine 1-phosphate + ADP (R01926, EC 2.7.1.91). Catalysed by sphingosine kinase: 126902310.
(2) Sphingosine 1-phosphate <=> Ethanolamine phosphate. Sphingosine 1-phosphate <=> Ethanolamine phosphate + Hexadecenal (R06516, EC 4.1.2.27). Catalysed by sphinganine-1-phosphate aldolase: Sply (126901841).

Reaction sequence 51
(1) Starch <=> D-Glucose 1-phosphate. Starch + Orthophosphate <=> Amylose + D-Glucose 1-phosphate (R02111, EC 2.4.1.1). Catalysed by glycogen phosphorylase: 126895955; glycogen debranching enzyme: 126901434.
(2) D-Glucose 1-phosphate <=> D-Glucose 6-phosphate (R08639, EC 5.4.2.2). Catalysed by phosphoglucomutase: Pgm1.

Reaction sequence 52
(1) GDP-mannose <=> GDP-4-dehydro-6-deoxy-D-mannose. GDP-mannose <=> GDP-4-dehydro-6-deoxy-D-mannose + H2O (R00888, EC 4.2.1.47). Catalysed by GDPmannose 4,6-dehydratase: Gmd (126906310).
(2) GDP-4-dehydro-6-deoxy-D-mannose <=> GDP-L-fucose. GDP-L-fucose + NADP+ <=> GDP-4-dehydro-6-deoxy-D-mannose + NADPH + H+ (R05692, EC 1.1.1.271). Catalysed by GDP-L-fucose synthase: 126904734.

Reaction sequence 53
(1) L-Lysine <=> N6-(L-1,3-Dicarboxypropyl)-L-lysine. N6-(L-1,3-Dicarboxypropyl)-L-lysine + NADP+ + H2O <=> L-Lysine + 2-Oxoglutarate + NADPH + H+ (R00716, EC 1.5.1.8). Catalysed by alpha-aminoadipic semialdehyde synthase: LKRSDH (126895879).

The pathway described above: Metabolic pathways - Daktulosphaira vitifoliae (grape phylloxera)
KEGG pathway dvt01100
